One subsystem of Achromobacter xylosoxidans GCA_016027035.1 (cristalzucsd/Achromobacter_xylosoxidans), a genome-scale metabolic model of Achromobacter xylosoxidans: 92 reactions and 38 genes.
The model file names no subsystems; reactions are grouped by the subsystem or pathway that their identifiers have in BiGG, VMH, KEGG or MetaCyc, so a group may be only a fragment of its pathway.

reaction | equation | compartment | EC | gene rule | PMID
Acetate transport via diffusion (extracellular to periplasm) | Acetate [extracellular] ⇌ Acetate [periplasm] | several | - | G_QPR94651__46__1 [QPR94651.1] | -
L-glutamate transport via diffusion (extracellular to periplasm) | L-Glutamate [extracellular] ⇌ L-Glutamate [periplasm] | several | - | - | -
Glycine transport via diffusion (extracellular to periplasm) | Glycine [extracellular] ⇌ Glycine [periplasm] | several | - | - | -
Glycerol transport via diffusion (extracellular to periplasm) | Glycerol [extracellular] ⇌ Glycerol [periplasm] | several | - | - | -
Proton transport via diffusion (extracellular to periplasm) | H+ [extracellular] ⇌ H+ [periplasm] | several | - | - | -
H2O transport via diffusion (extracellular to periplasm) | H2O [extracellular] ⇌ H2O [periplasm] | several | - | - | -
D-galactonate transport via diffusion (extracellular to periplasm) | D-Galactonate [extracellular] ⇌ D-Galactonate [periplasm] | several | - | G_QPR94283__46__1 [QPR94283.1] or G_QPR96822__46__1 [QPR96822.1] or G_QPR92666__46__1 [QPR92666.1] or G_QPR92233__46__1 [QPR92233.1] | -
D-glucosamine transport via diffusion (extracellular to periplasm) | D-Glucosamine [extracellular] ⇌ D-Glucosamine [periplasm] | several | - | - | -
Gamma-butyrobetaine transport via diffusion (extracellular to periplasm) | Gamma-butyrobetaine [extracellular] ⇌ Gamma-butyrobetaine [periplasm] | several | - | G_QPR94702__46__1 [QPR94702.1] | -
L-lactate transport via diffusion (extracellular to periplasm) | L-Lactate [extracellular] ⇌ L-Lactate [periplasm] | several | - | - | -
L-histidine transport via diffusion (extracellular to periplasm) | L-Histidine [extracellular] ⇌ L-Histidine [periplasm] | several | - | G_QPR95328__46__1 [QPR95328.1] | -
Hexanoate transport via diffusion (extracellular to periplasm) | Hexanoate (n-C6:0) [extracellular] ⇌ Hexanoate (n-C6:0) [periplasm] | several | - | - | -
Hypoxanthine transport via diffusion (extracellular to periplasm) | Hypoxanthine [extracellular] ⇌ Hypoxanthine [periplasm] | several | - | - | -
L-isoleucine transport via diffusion (extracellular to periplasm) | L-Isoleucine [extracellular] ⇌ L-Isoleucine [periplasm] | several | - | - | -
Inositol transport via diffusion (extracellular to periplasm) | Myo-Inositol [extracellular] ⇌ Myo-Inositol [periplasm] | several | - | G_QPR95332__46__1 [QPR95332.1] | -
Potassium transport via diffusion (extracellular to periplasm) | Potassium [extracellular] ⇌ Potassium [periplasm] | several | - | - | -
D-gluconate transport via diffusion (extracellular to periplasm) | D-Gluconate [extracellular] ⇌ D-Gluconate [periplasm] | several | - | - | -
L-glutamine transport via diffusion (extracellular to periplasm) | L-Glutamine [extracellular] ⇌ L-Glutamine [periplasm] | several | - | - | -
Oxygen transport via diffusion (extracellular to periplasm) | O2 [extracellular] ⇌ O2 [periplasm] | several | - | - | -
L-aspartate transport via diffusion (extracellular to periplasm) | L-Aspartate [extracellular] ⇌ L-Aspartate [periplasm] | several | - | - | -
L-phenylalanine transport via diffusion (extracellular to periplasm) | L-Phenylalanine [extracellular] ⇌ L-Phenylalanine [periplasm] | several | - | - | -
Phosphate transport via diffusion (extracellular to periplasm) | Phosphate [extracellular] ⇌ Phosphate [periplasm] | several | - | - | -
L-lysine transport via diffusion (extracellular to periplasm) | L-Lysine [extracellular] ⇌ L-Lysine [periplasm] | several | - | - | -
D-fructose transport via diffusion (extracellular to periplasm) | D-Fructose [extracellular] ⇌ D-Fructose [periplasm] | several | - | - | -
Fumarate transport via diffusion (extracellular to periplasm) | Fumarate [extracellular] ⇌ Fumarate [periplasm] | several | - | - | -
Iron (II) transport via diffusion (extracellular to periplasm) | Fe2+ [extracellular] ⇌ Fe2+ [periplasm] | several | - | G_QPR92993__46__1 [QPR92993.1] or G_QPR94527__46__1 [QPR94527.1] | -
Nitrite transport via diffusion (extracellular to periplasm) | Nitrite [extracellular] ⇌ Nitrite [periplasm] | several | - | G_QPR98203__46__1 [QPR98203.1] or G_QPR93189__46__1 [QPR93189.1] | -
Pantothenate transport via diffusion (extracellular to periplasm) | (R)-Pantothenate [extracellular] ⇌ (R)-Pantothenate [periplasm] | several | - | - | -
Urea transport via diffusion (extracellular to periplasm) | Urea [extracellular] ⇌ Urea [periplasm] | several | - | - | -
L-valine transport via diffusion (extracellular to periplasm) | L-Valine [extracellular] ⇌ L-Valine [periplasm] | several | - | - | -
Phosphonate transport via diffusion (extracellular to periplasm) | Phosphonate [extracellular] ⇌ Phosphonate [periplasm] | several | - | G_QPR92594__46__1 [QPR92594.1] | -
L-serine transport via diffusion (extracellular to periplasm) | L-Serine [extracellular] ⇌ L-Serine [periplasm] | several | - | - | -
Nitric oxide transport via diffusion (extracellular to periplasm) | Nitric oxide [extracellular] ⇌ Nitric oxide [periplasm] | several | - | - | -
Nitrious oxide transport via diffusion (extracellular to periplasm) | Nitrous oxide [extracellular] ⇌ Nitrous oxide [periplasm] | several | - | - | -
Phenethylamine transport via diffusion (extracellular to periplasm) | Phenethylamine [extracellular] ⇌ Phenethylamine [periplasm] | several | - | - | -
Sulfite transport via diffusion (extracellular to periplasm) | Sulfite [extracellular] ⇌ Sulfite [periplasm] | several | - | G_QPR97406__46__1 [QPR97406.1] | -
Sulfate transport via diffusion (extracellular to periplasm) | Sulfate [extracellular] ⇌ Sulfate [periplasm] | several | - | - | -
Succinate transport via diffusion (extracellular to periplasm) | Succinate [extracellular] ⇌ Succinate [periplasm] | several | - | - | -
Citrate transport via diffusion (extracellular to periplasm) | Citrate [extracellular] ⇌ Citrate [periplasm] | several | - | G_QPR94789__46__1 [QPR94789.1] | -
L-methionine transport via diffusion (extracellular to periplasm) | L-Methionine [extracellular] ⇌ L-Methionine [periplasm] | several | - | - | -
Molybdate transport via diffusion (extracellular to periplasm) | Molybdate [extracellular] ⇌ Molybdate [periplasm] | several | - | G_QPR97204__46__1 [QPR97204.1] | -
Nickel transport via diffusion (extracellular to periplasm) | Nickel [extracellular] ⇌ Nickel [periplasm] | several | - | - | -
Nicotinic acid transport via diffusion (extracellular to periplasm) | Nicotinate [extracellular] ⇌ Nicotinate [periplasm] | several | - | - | -
Ammonia transport via diffusion (extracellular to periplasm) | Ammonium [extracellular] ⇌ Ammonium [periplasm] | several | - | - | -
Hydrogen peroxide transport via diffusion (external) | Hydrogen peroxide [extracellular] ⇌ Hydrogen peroxide [periplasm] | several | - | - | -
L-alanine transport via diffusion (extracellular to periplasm) | L-Alanine [extracellular] ⇌ L-Alanine [periplasm] | several | - | - | -
L-ascorbate transport via diffusion (extracellular to periplasm) | L-Ascorbate [extracellular] ⇌ L-Ascorbate [periplasm] | several | - | - | -
Butyrate transport via diffusion (extracellular to periplasm) | Butyrate (n-C4:0) [extracellular] ⇌ Butyrate (n-C4:0) [periplasm] | several | - | - | -
Iron (III) transport via diffusion (extracellular to periplasm) | Iron (Fe3+) [extracellular] ⇌ Iron (Fe3+) [periplasm] | several | - | - | -
Magnesium (Mg+2) transport via diffusion (extracellular to periplasm) | Magnesium [extracellular] ⇌ Magnesium [periplasm] | several | - | G_QPR97762__46__1 [QPR97762.1] | -
Zinc (Zn+2) transport via diffusion (extracellular to periplasm) | Zinc [extracellular] ⇌ Zinc [periplasm] | several | - | - | -
Cadmium (Cd+2) transport via diffusion (extracellular to periplasm) | Cadmium [extracellular] ⇌ Cadmium [periplasm] | several | - | G_QPR96782__46__1 [QPR96782.1] | -
CO2 transport via diffusion (extracellular to periplasm) | CO2 [extracellular] ⇌ CO2 [periplasm] | several | - | - | -
Cobalt (Co+2) transport via diffusion (extracellular to periplasm) | Co2+ [extracellular] ⇌ Co2+ [periplasm] | several | - | - | -
Cytosine transport via diffusion (extracellular to periplasm) | Cytosine [extracellular] ⇌ Cytosine [periplasm] | several | - | - | -
Xanthosine transport via diffusion (extracellular to periplasm) | Xanthosine [extracellular] ⇌ Xanthosine [periplasm] | several | - | G_QPR97483__46__1 [QPR97483.1] | -
L-cysteine transport via diffusion (extracellular to periplasm) | L-Cysteine [extracellular] ⇌ L-Cysteine [periplasm] | several | - | - | -
H2s transport via diffusion (extracellular to periplasm) | Hydrogen sulfide [extracellular] ⇌ Hydrogen sulfide [periplasm] | several | - | - | -
CMP transport via diffusion (extracellular to periplasm) | CMP [extracellular] ⇌ CMP [periplasm] | several | - | G_QPR97185__46__1 [QPR97185.1] or G_QPR93209__46__1 [QPR93209.1] or G_QPR97297__46__1 [QPR97297.1] or G_QPR94065__46__1 [QPR94065.1] | -
Copper (Cu+2) transport via diffusion (extracellular to periplasm) | Copper [extracellular] ⇌ Copper [periplasm] | several | - | - | -
Chloride (Cl-1) transport via diffusion (extracellular to periplasm) | Chloride [extracellular] ⇌ Chloride [periplasm] | several | - | - | -
Manganese (Mn+2) transport via diffusion (extracellular to periplasm) | Manganese [extracellular] ⇌ Manganese [periplasm] | several | - | - | -
O-Acetyl-L-serine transport via diffusion (extracellular to periplasm) | O-Acetyl-L-serine [extracellular] ⇌ O-Acetyl-L-serine [periplasm] | several | - | G_QPR94537__46__1 [QPR94537.1] or G_QPR95422__46__1 [QPR95422.1] | -
Malate transport via diffusion (extracellular to periplasm) | L-Malate [extracellular] ⇌ L-Malate [periplasm] | several | - | - | -
Thiamine transport via diffusion (extracellular to periplasm) | Thiamin [extracellular] ⇌ Thiamin [periplasm] | several | - | - | -
L-proline transport via diffusion (extracellular to periplasm) | L-Proline [extracellular] ⇌ L-Proline [periplasm] | several | - | - | -
L-asparagine transport via diffusion (extracellular to periplasm) | L-Asparagine [extracellular] ⇌ L-Asparagine [periplasm] | several | - | - | -
Calcium (Ca+2) transport via diffusion (extracellular to periplasm) | Calcium [extracellular] ⇌ Calcium [periplasm] | several | 3.6.3.8 | - | -
D-Malate transport via diffusion (extracellular to periplasm) | D-Malate [extracellular] ⇌ D-Malate [periplasm] | several | - | - | -
Methanol transport via diffusion (extracellular to periplasm) | Methanol [extracellular] ⇌ Methanol [periplasm] | several | - | - | -
Biotin transport via diffusion (extracellular to periplasm) | Biotin [extracellular] ⇌ Biotin [periplasm] | several | - | G_QPR96599__46__1 [QPR96599.1] | -
Pyridoxal transport via diffusion (extracellular) | Pyridoxal [extracellular] ⇌ Pyridoxal [periplasm] | several | - | - | -
Nitrate transport via diffusion (extracellular to periplasm) | Nitrate [extracellular] ⇌ Nitrate [periplasm] | several | - | - | -
Allantoin transport via diffusion (extracellular to periplasm) | Allantoin [extracellular] ⇌ Allantoin [periplasm] | several | - | - | -
Ornithine transport via diffusion (extracellular to periplasm) | Ornithine [extracellular] ⇌ Ornithine [periplasm] | several | - | - | -
(S)-Propane-1,2-diol transport via diffusion (extracellular to periplasm) | (S)-Propane-1,2-diol [extracellular] ⇌ (S)-Propane-1,2-diol [periplasm] | several | - | - | -
Alpha-ketoglutarate transport via diffusion (extracellular to periplasm) | 2-Oxoglutarate [extracellular] ⇌ 2-Oxoglutarate [periplasm] | several | - | - | -
Propionate transport via diffusion | Propionate (n-C3:0) [extracellular] ⇌ Propionate (n-C3:0) [periplasm] | several | - | - | -
L-threonine transport via diffusion (extracellular to periplasm) | L-Threonine [extracellular] ⇌ L-Threonine [periplasm] | several | - | - | -
Acetoacetate transport via diffusion (extracellular to periplasm) | Acetoacetate [extracellular] ⇌ Acetoacetate [periplasm] | several | - | - | -
Pyruvate transport via diffusion (extracellular to periplasm) | Pyruvate [extracellular] ⇌ Pyruvate [periplasm] | several | - | - | -
L-galactonate transport via diffusion (extracellular to periplasm) | L-Galactonate [extracellular] ⇌ L-Galactonate [periplasm] | several | - | G_QPR97508__46__1 [QPR97508.1] | -
L-arabinose transport via diffusion (extracellular to periplasm) | L-Arabinose [extracellular] ⇌ L-Arabinose [periplasm] | several | - | G_QPR94492__46__1 [QPR94492.1] | -
Meso-2,6-Diaminoheptanedioate transport via diffusion (extracellular to periplasm) | Meso-2,6-Diaminoheptanedioate [extracellular] ⇌ Meso-2,6-Diaminoheptanedioate [periplasm] | several | - | G_QPR95608__46__1 [QPR95608.1] | -
Quinate transport via diffusion (extracellular to periplasm) | Quinate [extracellular] ⇌ Quinate [periplasm] | several | - | G_QPR95858__46__1 [QPR95858.1] | -
Adenine transport via diffusion (extracellular to periplasm) | Adenine [extracellular] ⇌ Adenine [periplasm] | several | - | G_QPR98051__46__1 [QPR98051.1] | -
D-methionine transport via diffusion (extracellular to periplasm) | D-Methionine [extracellular] ⇌ D-Methionine [periplasm] | several | - | G_QPR95715__46__1 [QPR95715.1] or G_QPR95447__46__1 [QPR95447.1] | -
Sodium transport via diffusion (extracellular to periplasm) | Sodium [extracellular] ⇌ Sodium [periplasm] | several | - | G_QPR97167__46__1 [QPR97167.1] | -
Tungstate transport via diffusion (extracellular to periplasm) | Tungstate [extracellular] ⇌ Tungstate [periplasm] | several | - | G_QPR97562__46__1 [QPR97562.1] | -
Tetracycline transport via diffusion (extracellular to periplasm) | Tetracycline [extracellular] ⇌ Tetracycline [periplasm] | several | - | G_QPR96957__46__1 [QPR96957.1] | -
Superoxide anion transport via diffusion (extracellular to periplasm) | Superoxide anion [extracellular] ⇌ Superoxide anion [periplasm] | several | - | G_QPR97128__46__1 [QPR97128.1] | -
D-tartrate transport via diffusion (extracellular to periplasm) | D-tartrate [extracellular] ⇌ D-tartrate [periplasm] | several | - | G_QPR97090__46__1 [QPR97090.1] | -

Genes: G_QPR94651__46__1, G_QPR94283__46__1, G_QPR96822__46__1, G_QPR92666__46__1, G_QPR92233__46__1, G_QPR94702__46__1, G_QPR95328__46__1, G_QPR95332__46__1, G_QPR92993__46__1, G_QPR94527__46__1, G_QPR98203__46__1, G_QPR93189__46__1, G_QPR92594__46__1, G_QPR97406__46__1, G_QPR94789__46__1, G_QPR97204__46__1, G_QPR97762__46__1, G_QPR96782__46__1, G_QPR97483__46__1, G_QPR97185__46__1, G_QPR93209__46__1, G_QPR97297__46__1, G_QPR94065__46__1, G_QPR94537__46__1, G_QPR95422__46__1, G_QPR96599__46__1, G_QPR97508__46__1, G_QPR94492__46__1, G_QPR95608__46__1, G_QPR95858__46__1, G_QPR98051__46__1, G_QPR95715__46__1, G_QPR95447__46__1, G_QPR97167__46__1, G_QPR97562__46__1, G_QPR96957__46__1, G_QPR97128__46__1, G_QPR97090__46__1

Subsystem: Transport, Outer Membrane Porin